One subsystem of AGORA2 Helicobacter pylori GAM245Ai, a genome-scale metabolic model of Helicobacter pylori GAM245Ai, version 2.01: 12 reactions and 7 genes.
Reactions are grouped by the subsystem they have in other AGORA2 strains.

- Caffeoyl-CoA + Pelargonidin 3,5-di-beta-D-glucoside <-> CoA + H+ + Pelargonidin 3-glucoside 5-caffeoylglucoside in the cytoplasm. hydroxycinnamoyl-CoA:anthocyanidin 3,5-diglucoside 5-O-glucoside-6-O-hydroxycinnamoyltransferase, encoded by HMPREF1408_RS10120.
- Caffeoyl-CoA + Delphinidin 3,5-diglucoside <-> CoA + Delphinidin 3-glucoside 5-caffoyl-glucoside + H+ in the cytoplasm. hydroxycinnamoyl-CoA:anthocyanidin 3,5-diglucoside 5-O-glucoside-6-O-hydroxycinnamoyltransferase, encoded by HMPREF1408_RS10120.
- 4-coumaroyl-CoA(4-) + Pelargonidin 3,5-di-beta-D-glucoside <-> Pelargonidin 3-O-beta-D-glucoside 5-O-(6-coumaroyl-beta-D-glucoside) + CoA in the cytoplasm. hydroxycinnamoyl-CoA:anthocyanidin 3,5-diglucoside 5-O-glucoside-6-O-hydroxycinnamoyltransferase, encoded by HMPREF1408_RS10120.
- 4-coumaroyl-CoA(4-) + Delphinidin 3,5-diglucoside <-> Delphinidin 3-O-beta-D-glucoside 5-O-(6-coumaroyl-beta-D-glucoside) + CoA in the cytoplasm. hydroxycinnamoyl-CoA:anthocyanidin 3,5-diglucoside 5-O-glucoside-6-O-hydroxycinnamoyltransferase, encoded by HMPREF1408_RS10120.
- Caffeoyl-CoA + Cyanin <-> Cyanidin 3-glucoside 5-caffeoylglucoside + CoA + H+ in the cytoplasm. hydroxycinnamoyl-CoA:anthocyanidin 3,5-diglucoside 5-O-glucoside-6-O-hydroxycinnamoyltransferase, encoded by HMPREF1408_RS10120.
- 4-coumaroyl-CoA(4-) + Cyanin <-> Cyanidin 3-O-beta-D-glucoside 5-O-(6-coumaroyl-beta-D-glucoside) + CoA in the cytoplasm. hydroxycinnamoyl-CoA:anthocyanidin 3,5-diglucoside 5-O-glucoside-6-O-hydroxycinnamoyltransferase, encoded by HMPREF1408_RS10120.
- anthranilate + Malonyl-CoA <-> CoA + N-Malonylanthranilate in the cytoplasm. Malonyl-CoA:anthranilate N-malonyltransferase, encoded by HMPREF1408_RS03085.
- 16-Methoxy-2,3-dihydro-3-hydroxytabersonine + S-Adenosyl-L-methionine <-> S-Adenosyl-L-homocysteine + Deacetoxyvindoline + H+ in the cytoplasm. S-adenosyl-L-methionine:16-methoxy-2,3-dihydro-3-hydroxytabersonine N-methyltransferase, encoded by WP_000062737.1 or HMPREF1408_RS07290.
- S-Adenosyl-L-methionine + Apigenin <-> Acacetin + S-Adenosyl-L-homocysteine + H+ in the cytoplasm. S-Adenosyl-L-methionine:5,7,4-trihydroxyflavone 4-O-methyltransferase, encoded by HMPREF1408_RS08665.
- NAD+ + (R)-Mandelate <-> Benzoylformate + H+ + NADH in the cytoplasm. (R)-mandelate:NAD+ 2-oxidoreductase, encoded by HMPREF1408_RS05815 or WP_001945903.1.
- H2O + NAD+ + (R)-(+)-Citronellal <-> Citronellate + 2 H+ + NADH in the cytoplasm. (R)-(+)-Citronellal:NAD+ Oxidoreductase, encoded by HMPREF1408_RS05815 or WP_001945903.1.
- H2O + NAD+ + (S)-3,7-Dimethyloct-6-enal <-> Citronellate + 2 H+ + NADH in the cytoplasm. (S)-(-)-Citronellal:NAD+ Oxidoreductase, encoded by WP_001945903.1 or HMPREF1408_RS05815.

Genes: HMPREF1408_RS10120, HMPREF1408_RS03085, WP_000062737.1, HMPREF1408_RS07290, HMPREF1408_RS05815, WP_001945903.1, HMPREF1408_RS08665

Subsystem: Flavonoid, isoflavonoid, and polyphenol metabolism